One subsystem of AGORA2 Escherichia coli 2785200, a genome-scale metabolic model of Escherichia coli 2785200, version 2.01: 39 reactions and 39 genes.

1. R07384
   CMP + 2 proton + Plasmenylethanolamine <-> 1-Alkenyl-2-acylglycerol + CDP-ethanolamine(1-)  (cytosol)
   Genes: EC2785200_RS02405 or WP_000964131.1
   MetaNetX MNXR17268

2. Ethanolamine ammonia-lyase, EC 4.3.1.7
   Ethanolamine -> Acetaldehyde + Ammonium  (cytosol)
   Genes: (EC2785200_RS15180 or WP_000769961.1) or (EC2785200_RS15175 or WP_000372316.1) or (WP_000423742.1 or EC2785200_RS08450)
   Rhea 15316; KEGG R00749; MetaNetX MNXR97968

3. Ethanolamine phosphorylase, EC 4.99.1.-
   Ethanolamine + hydrogenphosphate -> (2-Aminoethyl)phosphonate + Hydrogen peroxide  (cytosol)
   Genes: EC2785200_RS19870
   MetaNetX MNXR15609

4. glucosamine-1-phosphate N-acetyltransferase, EC 2.3.1.157
   Acetyl-CoA + D-Glucosamine 1-phosphate -> N-Acetyl-D-glucosamine 1-phosphate + Coenzyme A + proton  (cytosol)
   Genes: 1116016.3.4390_5_4.peg
   MetaNetX MNXR2417

5. glutamine synthetase (uaaAgld), EC 6.3.1.2
   ATP + Ammonium + Undecaprenyl-diphospho-N-acetylmuramoyl-(N-acetylglucosamine)-L-alanyl-D-glutamyl-L-lysyl-D-alanyl-D-alanine -> ADP + proton + hydrogenphosphate + Undecaprenyl-diphospho-N-acetylmuramoyl-(N-acetylglucosamine)-L-alanyl-D-glutaminyl-L-lysyl-D-alanyl-D-alanine  (cytosol)
   Genes: EC2785200_RS22795
   MetaNetX MNXR83019

6. 3-hydroxybutyryl-CoA dehydrogenase, EC 1.1.1.157
   3-hydroxyadipyl-CoA + Nicotinamide adenine dinucleotide -> 2 proton + Nicotinamide adenine dinucleotide - reduced + 3-Oxoadipyl-CoA  (cytosol)

7. Hexadecanoyl(palmitoyl)-glycerol-3-phosphate O-acyltransferase
   Glycerol 3-phosphate + fa6coa,Iso-C16:0 CoA Isohexadecanoyl-CoA <-> 1-hexadecanoyl-sn-glycerol 3-phosphate + Coenzyme A  (cytosol)
   Genes: (WP_001723920.1 or EC2785200_RS23670) or (EC2785200_RS08240 and EC2785200_RS18250)
   MetaNetX MNXR80496

8. phosphoglucosamine mutase, EC 5.4.2.10
   D-Glucosamine 1-phosphate <-> D-Glucosamine 6-phosphate  (cytosol)
   Genes: 1116016.3.3730_3.peg
   MetaNetX MNXR4183

9. Stearoyl-glycerol-3-phosphate O-acyltransferase
   Glycerol 3-phosphate + Stearoyl-CoA (n-C18:0CoA) -> 1-octadecanoyl-sn-glycerol 3-phosphate + Coenzyme A  (cytosol)
   Genes: (EC2785200_RS23670 or WP_001723920.1) or (EC2785200_RS08240 and EC2785200_RS18250)
   MetaNetX MNXR92341

10. Tetradecanoyl-CoA(myristoyl)-glycerol-3-phosphate O-acyltransferase
   Glycerol 3-phosphate + Tetradecanoyl-CoA (n-C14:0CoA) <-> 1-tetradecanoyl-sn-glycerol 3-phosphate + Coenzyme A  (cytosol)
   Genes: (EC2785200_RS23670 or WP_001723920.1) or (EC2785200_RS18250 and EC2785200_RS08240)
   MetaNetX MNXR28660

11. dTDP-4-amino-4,6-dideoxy-D-glucose transaminase, EC 2.6.1.59
   dTDP-4-dehydro-6-deoxy-alpha-D-glucose(2-) + L-glutamate -> 2-Oxoglutarate + dTDP-4-amino-4,6-dideoxy-D-galactose  (cytosol)
   Genes: EC2785200_RS22405
   MetaNetX MNXR76035

12. dTDP-4-amino-4,6-dideoxy-D-glucose acetyltransferase, EC 2.3.1.210
   Acetyl-CoA + dTDP-4-amino-4,6-dideoxy-D-galactose -> Coenzyme A + dTDP-4-acetamido-4,6-dideoxy-D-galactose + proton  (cytosol)
   Genes: EC2785200_RS22400
   MetaNetX MNXR94268

13. DTDP-4-Dehydrorhamnose 3, 5-Epimerase, EC 5.1.3.13
   dTDP-4-dehydro-6-deoxy-alpha-D-glucose(2-) -> dTDP-4-dehydro-6-deoxy-L-mannose(2-)  (cytosol)
   Genes: EC2785200_RS13165 or WP_001723643.1
   MetaNetX MNXR74752

14. myristoyl-lipoteichoic acid synthesis (n=24), linked, N-acetylglucosamine substituted, EC 2.7.8.-
   Myristoyllipoteichoic acid (n=24), linked, unsubstituted + 24 UDP-N-acetyl-alpha-D-glucosamine(2-) <-> 24 proton + Myristoyllipoteichoic acid (n=24), linked, N-acetyl-D-glucosamine + 24 UDP  (cytosol)
   Genes: EC2785200_RS22370
   MetaNetX MNXR67455

15. palmitoyl-lipoteichoic acid synthesis (n=24), linked, N-acetylglucosamine substituted, EC 2.7.8.-
   Palmitoyllipoteichoic acid (n=24), linked, unsubstituted + 24 UDP-N-acetyl-alpha-D-glucosamine(2-) <-> 24 proton + Palmitoyllipoteichoic acid (n=24), linked, N-acetyl-D-glucosamine + 24 UDP  (cytosol)
   Genes: EC2785200_RS22370
   MetaNetX MNXR67454

16. stearoyl-lipoteichoic acid synthesis (n=24), linked, N-acetylglucosamine substituted, EC 2.7.8.-
   Stearoyllipoteichoic acid (n=24), linked, unsubstituted + 24 UDP-N-acetyl-alpha-D-glucosamine(2-) <-> 24 proton + Stearoyllipoteichoic acid (n=24), linked, N-acetyl-D-glucosamine + 24 UDP  (cytosol)
   Genes: EC2785200_RS22370
   MetaNetX MNXR67456

17. anteisopentadecanoyl-lipoteichoic acid synthesis (n=24), linked, N-acetylglucosamine substituted, EC 2.7.8.-
   Anteisopentadecanoyllipoteichoic acid (n=24), linked, unsubstituted + 24 UDP-N-acetyl-alpha-D-glucosamine(2-) <-> Anteisopentadecanoyllipoteichoic acid (n=24), linked, N-acetyl-D-glucosamine + 24 proton + 24 UDP  (cytosol)
   Genes: EC2785200_RS22370
   MetaNetX MNXR67461

18. anteisoheptadecanoyl-lipoteichoic acid synthesis (n=24), linked, N-acetylglucosamine substituted, EC 2.7.8.-
   Anteisoheptadecanoyllipoteichoic acid (n=24), linked, unsubstituted + 24 UDP-N-acetyl-alpha-D-glucosamine(2-) <-> Anteisoheptadecanoyllipoteichoic acid (n=24), linked, N-acetyl-D-glucosamine + 24 proton + 24 UDP  (cytosol)
   Genes: EC2785200_RS22370
   MetaNetX MNXR67458

19. isotetradecanoyl-lipoteichoic acid synthesis (n=24), linked, N-acetylglucosamine substituted, EC 2.7.8.-
   Isotetradecanoyllipoteichoic acid (n=24), linked, unsubstituted + 24 UDP-N-acetyl-alpha-D-glucosamine(2-) <-> 24 proton + Isotetradecanoyllipoteichoic acid (n=24), linked, N-acetyl-D-glucosamine + 24 UDP  (cytosol)
   Genes: EC2785200_RS22370
   MetaNetX MNXR67459

20. isopentadecanoyl-lipoteichoic acid synthesis (n=24), linked, N-acetylglucosamine substituted, EC 2.7.8.-
   Isopentadecanoyllipoteichoic acid (n=24), linked, unsubstituted + 24 UDP-N-acetyl-alpha-D-glucosamine(2-) <-> 24 proton + Isopentadecanoyllipoteichoic acid (n=24), linked, N-acetyl-D-glucosamine + 24 UDP  (cytosol)
   Genes: EC2785200_RS22370
   MetaNetX MNXR67460

21. isohexadecanoyl-lipoteichoic acid synthesis (n=24), linked, N-acetylglucosamine substituted, EC 2.7.8.-
   Isohexadecanoyllipoteichoic acid (n=24), linked, unsubstituted + 24 UDP-N-acetyl-alpha-D-glucosamine(2-) <-> 24 proton + Isohexadecanoyllipoteichoic acid (n=24), linked, N-acetyl-D-glucosamine + 24 UDP  (cytosol)
   Genes: EC2785200_RS22370
   MetaNetX MNXR67462

22. isoheptadecanoyl-lipoteichoic acid synthesis (n=24), linked, N-acetylglucosamine substituted, EC 2.7.8.-
   Isoheptadecanoyllipoteichoic acid (n=24), linked, unsubstituted + 24 UDP-N-acetyl-alpha-D-glucosamine(2-) <-> 24 proton + Isoheptadecanoyllipoteichoic acid (n=24), linked, N-acetyl-D-glucosamine + 24 UDP  (cytosol)
   Genes: EC2785200_RS22370
   MetaNetX MNXR67457

23. UDP-N-acetylenolpyruvoylglucosamine reductase, EC 1.1.1.158
   proton + Nicotinamide adenine dinucleotide phosphate - reduced + UDP-N-acetyl-3-O-(1-carboxyvinyl)-D-glucosamine -> Nicotinamide adenine dinucleotide phosphate + UDP-N-acetylmuramate  (cytosol)
   Genes: EC2785200_RS19390 or WP_001016674.1
   MetaNetX MNXR55988

24. UDP-N-acetylmuramoyl-L-alanine synthetase, EC 6.3.2.8
   L-alanine + ATP + UDP-N-acetylmuramate -> ADP + proton + hydrogenphosphate + UDP-N-acetylmuramoyl-L-alanine  (cytosol)
   Genes: EC2785200_RS02425 or (WP_000919231.1 or WP_000044843.1)
   MetaNetX MNXR55986

25. UDP-N-acetylmuramoyl-L-alanyl-D-glutamate synthetase, EC 6.3.2.9
   ATP + D-Glutamate + UDP-N-acetylmuramoyl-L-alanine -> ADP + proton + hydrogenphosphate + UDP-N-acetylmuramoyl-L-alanyl-D-glutamate  (cytosol)
   Genes: EC2785200_RS02410
   MetaNetX MNXR5205

26. UDP-N-acetylmuramoyl-L-alanyl-D-glutamate:L-lysine ligase
   ATP + L-lysine + UDP-N-acetylmuramoyl-L-alanyl-D-glutamate <-> ADP + proton + hydrogenphosphate + UDP-N-acetylmuramoyl-L-alanyl-alpha-D-glutamyl-L-lysine  (cytosol)
   Genes: EC2785200_RS17360 or WP_000192742.1

27. UDP-N-acetylmuramoyl-L-alanyl-D-glutamyl-meso-2,6-diaminopimelate synthetase, EC 6.3.2.13
   meso-2,6-Diaminoheptanedioate + ATP + UDP-N-acetylmuramoyl-L-alanyl-D-glutamate -> ADP + proton + hydrogenphosphate + UDP-N-acetylmuramoyl-L-alanyl-D-gamma-glutamyl-meso-2,6-diaminopimelate  (cytosol)
   Genes: EC2785200_RS02395
   MetaNetX MNXR5186

28. UDP-N-acetylmuramoyl-L-alanyl-D-glutamyl-meso-2,6-diaminopimeloyl-D-alanyl-D-alanine synthetase, EC 6.3.2.15
   D-Alanyl-D-alanine + ATP + UDP-N-acetylmuramoyl-L-alanyl-D-gamma-glutamyl-meso-2,6-diaminopimelate -> ADP + proton + hydrogenphosphate + UDP-N-acetylmuramoyl-L-alanyl-D-glutamyl-meso-2,6-diaminopimeloyl-D-alanyl-D-alanine  (cytosol)
   MetaNetX MNXR5251

29. phospho-N-acetylmuramoyl-pentapeptide-transferase (meso-2,6-diaminopimelate), EC 2.7.8.13
   Undecaprenyl phosphate + UDP-N-acetylmuramoyl-L-alanyl-D-glutamyl-meso-2,6-diaminopimeloyl-D-alanyl-D-alanine -> Undecaprenyl-diphospho-N-acetylmuramoyl-L-alanyl-D-glutamyl-meso-2,6-diaminopimeloyl-D-alanyl-D-alanine + UMP  (cytosol)
   Genes: EC2785200_RS02405 or WP_000964131.1
   MetaNetX MNXR4101

30. UDP-N-acetylglucosamine-N-acetylmuramyl-(pentapeptide)pyrophosphoryl-undecaprenol N-acetylglucosamine transferase, EC 2.4.1.227
   UDP-N-acetyl-alpha-D-glucosamine(2-) + Undecaprenyl-diphospho-N-acetylmuramoyl-L-alanyl-D-glutamyl-meso-2,6-diaminopimeloyl-D-alanyl-D-alanine -> proton + Undecaprenyl-diphospho-N-acetylmuramoyl-(N-acetylglucosamine)-L-ala-D-glu-meso-2,6-diaminopimeloyl-D-ala-D-ala + UDP  (cytosol)
   Genes: WP_032196661.1 or EC2785200_RS02420
   MetaNetX MNXR55985

31. glutamine synthetase (uaagmda), EC 6.3.1.2
   ATP + Ammonium + Undecaprenyl-diphospho-N-acetylmuramoyl-(N-acetylglucosamine)-L-ala-D-glu-meso-2,6-diaminopimeloyl-D-ala-D-ala -> ADP + proton + hydrogenphosphate + Undecaprenyl-diphospho-N-acetylmuramoyl-(N-acetylglucosamine)-L-alanyl-D-glutaminyl-meso-2,6-diaminopimeloyl-D-alanyl-D-alanine  (cytosol)
   Genes: EC2785200_RS22795
   MetaNetX MNXR83021

32. Peptidoglycan subunit synthesis
   Peptidoglycan polymer (n-1 subunits) + proton + Undecaprenyl-diphospho-N-acetylmuramoyl-(N-acetylglucosamine)-L-ala-D-glu-meso-2,6-diaminopimeloyl-D-ala-D-ala -> Peptidoglycan polymer (n subunits) + Carbon dioxide + Undecaprenyl diphosphate  (cytosol)
   Genes: EC2785200_RS02720 or EC2785200_RS20005
   MetaNetX MNXR67415

33. undecaprenyl-diphosphatase, EC 3.6.1.27
   Water + Undecaprenyl diphosphate -> proton + hydrogenphosphate + Undecaprenyl phosphate  (cytosol)
   Genes: WP_001295291.1 or WP_001510396.1 or EC2785200_RS18240
   MetaNetX MNXR55989

34. UDP-N-acetylglucosamine:undecaprenylphosphate N-acetylglucosamine -1-phosphate transferase, EC 2.7.8.33
   UDP-N-acetyl-alpha-D-glucosamine(2-) + Undecaprenyl phosphate -> UMP + Undecaprenyl diphospho N-acetyl-glucosamine  (cytosol)
   Genes: EC2785200_RS22370
   MetaNetX MNXR81467

35. phospho-N-acetylmuramoyl-pentapeptide-transferase (gamma-glutamate), EC 2.7.8.13
   UDP-N-acetylmuramoyl-L-alanyl-gamma-D-glutamyl-L-lysyl-D-alanyl-D-alanine + Undecaprenyl phosphate -> Undecaprenyl-diphospho-N-acetylmuramoyl-L-alanyl-gamma-D-glutamyl-L-lysyl-D-alanyl-D-alanine + UMP  (cytosol)
   Genes: EC2785200_RS02405 or WP_000964131.1
   MetaNetX MNXR55822

36. UDP-N-acetylglucosamine-N-acetylmuramyl-(pentapeptide)pyrophosphoryl-undecaprenol N-acetylglucosamine transferase, EC 2.4.1.227
   Undecaprenyl-diphospho-N-acetylmuramoyl-L-alanyl-gamma-D-glutamyl-L-lysyl-D-alanyl-D-alanine + UDP-N-acetyl-alpha-D-glucosamine(2-) -> proton + Undecaprenyl-diphospho-N-acetylmuramoyl-(N-acetylglucosamine)-L-alanyl-gamma-D-glutamyl-L-lysyl-D-alanyl-D-alanine + UDP  (cytosol)
   Genes: EC2785200_RS02420 or WP_032196661.1
   MetaNetX MNXR55984

37. glutamine synthetase (uaaGgla), EC 6.3.1.2
   ATP + Ammonium + Undecaprenyl-diphospho-N-acetylmuramoyl-(N-acetylglucosamine)-L-alanyl-gamma-D-glutamyl-L-lysyl-D-alanyl-D-alanine -> ADP + proton + hydrogenphosphate + Undecaprenyl-diphospho-N-acetylmuramoyl-(N-acetylglucosamine)-L-alanyl-D-isoglutaminyl-L-lysyl-D-alanyl-D-alanine  (cytosol)
   Genes: EC2785200_RS22795
   MetaNetX MNXR83020

38. Undecaprenyl diphosphate synthase, EC 2.5.1.31
   Farnesyl diphosphate + 8 Isopentenyl diphosphate -> 8 Diphosphate + Undecaprenyl diphosphate  (cytosol)
   Genes: EC2785200_RS02840
   MetaNetX MNXR55990

39. URFGTT, EC 2.1.1.-
   2-Octaprenyl-6-methoxy-1,4-benzoquinone + S-Adenosyl-L-methionine -> 2-Octaprenyl-3-methyl-6-methoxy-1,4-benzoquinone + S-Adenosyl-L-homocysteine + proton  (cytosol)
   Genes: 1116016.3.4483_13.peg
   MetaNetX MNXR56039

Subsystem: Cell wall biosynthesis